Citric acid cycle in Escherichia coli TW10246
Subsystem of AGORA2 Escherichia coli TW10246, a genome-scale metabolic model of Escherichia coli TW10246, version 2.01. It holds 23 reactions and 32 genes.

1. aconitase (half-reaction A, Citrate hydro-lyase) (ACONTa), EC 4.2.1.3
   Citrate <-> cis-Aconitate + H2O  (cytosol)
   Genes: ECTW10246_RS22070 or (ECTW10246_RS15565 and ECTW10246_RS15565)
   MetaNetX MNXR443

2. aconitase (half-reaction B, Isocitrate hydro-lyase) (ACONTb), EC 4.2.1.3
   cis-Aconitate + H2O <-> Isocitrate  (cytosol)
   Genes: ECTW10246_RS22070 or (ECTW10246_RS15565 and ECTW10246_RS15565)
   MetaNetX MNXR30609

3. isocitrate dehydrogenase NAD irreversible (ICDHxi)
   Isocitrate + NAD+ -> 2-Oxoglutarate + CO2 + NADH  (cytosol)

4. 2-oxoglutarate dehydrogenase (r0163c), EC 1.2.4.2
   2-Oxoglutarate + H+ + Thiamine diphosphate -> 3-Carboxy-1-hydroxypropyl-ThPP + CO2  (cytosol)
   Genes: 1005517.3.1077_11.peg or 1005517.3.1078_12.peg or 1005517.3.592_13.peg
   MetaNetX MNXR70375

5. 3-Carboxy-1-hydroxypropyl-ThPP:lipoamide (3CARLPDH), EC 1.2.4.2
   3-Carboxy-1-hydroxypropyl-ThPP + lipoamide <-> S-Succinyldihydrolipoamide + Thiamine diphosphate  (cytosol)
   Genes: 1005517.3.1077_11.peg or 1005517.3.1078_12.peg or 1005517.3.592_13.peg
   MetaNetX MNXR79613

6. Isocitrate Dehydrogenase (NADP) (ICDHy), EC 1.1.1.42
   Isocitrate + NADP+ -> 2-Oxoglutarate + CO2 + NADPH  (cytosol)
   Genes: 1005517.3.1810_7.peg

7. Isocitrate lyase (ICL), EC 4.1.3.1
   Isocitrate -> glyoxylate + Succinate  (cytosol)
   Genes: 1005517.3.5359_41.peg
   MetaNetX MNXR31733

8. succinate dehydrogenase (SUCD1i)
   FAD + Succinate -> FADH2 + Fumarate  (cytosol)

9. fumarate reductase (FRD2), EC 1.3.99.1
   Fumarate + Menaquinol 8 -> Menaquinone 8 + Succinate  (cytosol)
   Genes: 1005517.3.236_26.peg or 1005517.3.237_24.peg
   MetaNetX MNXR26704

10. succinate dehydrogenase (irreversible) (menaquinone8) (SUCDimq)
   Menaquinone 8 + Succinate -> Fumarate + Menaquinol 8  (cytosol)
   Genes: 1005517.3.1072_29.peg or 1005517.3.1073_33.peg

11. fumarate reductase (FRD3), EC 1.3.99.1
   2-Demethylmenaquinol 8 + Fumarate -> 2-Demethylmenaquinone 8 + Succinate  (cytosol)
   Genes: 1005517.3.236_26.peg or 1005517.3.237_24.peg
   MetaNetX MNXR69006

12. succinate dehydrogenase (irreversible) (SUCDi), EC 1.3.5.2
   Ubiquinone-8 + Succinate -> Fumarate + Ubiquinol-8  (cytosol)
   Genes: 1005517.3.1072_29.peg or 1005517.3.1073_33.peg
   MetaNetX MNXR69008

13. fumarate reductase (FRD7), EC 1.3.99.1
   Fumarate + Ubiquinol-8 -> Ubiquinone-8 + Succinate  (cytosol)

14. succinyl-CoA synthetase (ADP-forming) (SUCOAS), EC 6.2.1.5
   ATP + CoA + Succinate <-> ADP + phosphate + Succinyl-CoA  (cytosol)
   Genes: 1005517.3.1079_21.peg or 1005517.3.1080_20.peg
   MetaNetX MNXR4958

15. succinyl-CoA:enzyme N6-(dihydrolipoyl)lysine S-succinyltransferase, irreversible (r0556ci)
   dihydrolipoamide + Succinyl-CoA -> S-Succinyldihydrolipoamide + CoA  (cytosol)
   Genes: 1005517.3.1077_11.peg or 1005517.3.1078_12.peg or 1005517.3.592_13.peg

16. Fumarase (FUM), EC 4.2.1.2
   Fumarate + H2O <-> L-malate  (cytosol)
   Genes: 1005517.3.1084_37.peg or 1005517.3.205_35.peg or 1005517.3.222_36.peg or 1005517.3.2653_36.peg or 1005517.3.2654_34.peg
   Rhea 12463; KEGG R01082; MetaNetX MNXR99705

17. (S)-Malate:FAD oxidoreductase, irreversible (MALFADOi)
   FAD + L-malate -> FADH2 + Oxaloacetate  (cytosol)
   Genes: ECTW10246_RS09635

18. Malate Dehydrogenase (MDH), EC 1.1.1.299, 1.1.1.37
   L-malate + NAD+ <-> H+ + NADH + Oxaloacetate  (cytosol)
   Genes: 1005517.3.1206_38.peg or 1005517.3.4558_38.peg
   Rhea 21435; KEGG R00342; MetaNetX MNXR101439

19. Oxaloacetate synthase, reversible (OAASr), EC 2.3.3.1, 2.3.3.3, 4.1.3.7
   Citrate + CoA + H+ <-> Acetyl-CoA + H2O + Oxaloacetate  (cytosol)
   Genes: 1005517.3.1069.peg
   MetaNetX MNXR1298

20. phosphoenolpyruvate carboxykinase (PPCK), EC 4.1.1.49
   ATP + Oxaloacetate -> ADP + CO2 + Phosphoenolpyruvate  (cytosol)

21. malic enzyme (NAD) (ME1), EC 1.1.1.38
   L-malate + NAD+ -> CO2 + NADH + Pyruvate  (cytosol)
   Genes: ECTW10246_RS13965
   MetaNetX MNXR3470

22. Citrate Lyase (CITL), EC 4.1.3.6
   Citrate -> Acetate + Oxaloacetate  (cytosol)
   Genes: ECTW10246_RS14460 or ECTW10246_RS14465 or ECTW10246_RS14455
   Rhea 10763; KEGG R00362; MetaNetX MNXR96731

23. succinate dehyrdogenase (SUCD4), EC 1.3.99.1
   FADH2 + Ubiquinone-8 <-> FAD + Ubiquinol-8  (cytosol)
   Genes: ((ECTW10246_RS19920 or ECTW10246_RS23765) and (ECTW10246_RS23770 or ECTW10246_RS19915)) or ECTW10246_RS0125475 or ECTW10246_RS19925
   MetaNetX MNXR84240

Genes: 1005517.3.1077_11.peg, 1005517.3.1078_12.peg, 1005517.3.592_13.peg, ECTW10246_RS22070, ECTW10246_RS15565, ECTW10246_RS14460, ECTW10246_RS14465, ECTW10246_RS14455, 1005517.3.236_26.peg, 1005517.3.237_24.peg, 1005517.3.1084_37.peg, 1005517.3.205_35.peg, 1005517.3.222_36.peg, 1005517.3.2653_36.peg, 1005517.3.2654_34.peg, 1005517.3.1810_7.peg, 1005517.3.5359_41.peg, ECTW10246_RS09635, 1005517.3.1206_38.peg, 1005517.3.4558_38.peg, ECTW10246_RS13965, 1005517.3.1069.peg, ECTW10246_RS19920, ECTW10246_RS23765, ECTW10246_RS23770, ECTW10246_RS19915, ECTW10246_RS0125475, ECTW10246_RS19925, 1005517.3.1072_29.peg, 1005517.3.1073_33.peg, 1005517.3.1079_21.peg, 1005517.3.1080_20.peg